# Exopolysaccharide biosynthesis - Marinobacter sp. MMG032
KEGG pathway mamm00543
Organism: Marinobacter sp. MMG032 (Prokaryotes > Bacteria > other Gammaproteobacteria > Marinobacter)
Projected from a reference pathway through KEGG orthologs, so not all of it need apply to this organism.
Only part of this genome's gene assignments is listed here.
Class: Metabolism > Glycan biosynthesis and metabolism

[Genes]
  cysE (ABNF92_01965): serine O-acetyltransferase [K00640; EC 2.3.1.30]
